Recon2.2_FBC_gene_names_fixed (PhysiCelldFBA/dfba_sbml_models): Pyrimidine metabolism
Organism: an organism or community that the file does not name
6 reactions and 5 genes.
The model file names no subsystems; reactions are grouped by the subsystem or pathway that their identifiers have in BiGG, VMH, KEGG or MetaCyc, so a group may be only a fragment of its pathway.

- ATP(4-) + CMP(2-) ⇌ ADP(3-) + CDP(3-) in the nucleus. cytidylate kinase (CMP),nuclear (EC 2.7.4.14, 2.7.4.25), encoded by HGNC_18170.
- dCMP(2-) + water + proton → dUMP(2-) + ammonium in the cytoplasm. dCMP deaminase (EC 3.5.4.12), encoded by HGNC_2710.
- ATP(4-) + 2'-deoxyuridine → ADP(3-) + dUMP(2-) + proton in the mitochondrion. deoxyuridine kinase (ATP:Deoxyuridine), mitochondrial (EC 2.7.1.145, 2.7.1.21), encoded by HGNC_11831.
- dUTP + water → dUMP(2-) + proton + diphosphate(3-) in the mitochondrion. dUTP diphosphatase (EC 3.6.1.-, 3.6.1.23, 3.6.1.9), encoded by HGNC_3078 or HGNC_6176.
- dUTP + water → dUMP(2-) + proton + diphosphate(3-) in the nucleus. dUTP diphosphatase, nuclear (EC 3.6.1.-, 3.6.1.23, 3.6.1.9), encoded by HGNC_3078.
- ATP(4-) + thymidine → ADP(3-) + dTMP(2-) + proton in the mitochondrion. thymidine kinase (ATP:thymidine) (EC 2.7.1.145, 2.7.1.21), encoded by HGNC_11831.

Genes: HGNC_18170, HGNC_2710, HGNC_11831, HGNC_3078, HGNC_6176